SRR9222407.asm1 (Gibbons-Lab/2021_microbiome_course_data): Starch and sucrose metabolism
Organism: an organism or community that the file does not name
11 reactions and 7 genes.
The model file names no subsystems; reactions are grouped by the subsystem or pathway that their identifiers have in BiGG, VMH, KEGG or MetaCyc, so a group may be only a fragment of its pathway.

reaction | equation | compartment | EC | gene rule | PMID
Beta-glucosidase | Cellobiose + H2O <=> 2 D-Glucose | cytosol | 3.2.1.21, 3.2.1.74 | k141_1189_2 or k141_1962_4 | -
Maltose 6  phosphate glucosidase | H2O + Maltose 6'-phosphate <=> D-Glucose 6-phosphate + D-Glucose | cytosol | 3.2.1.122 | - | -
Beta-glucoside kinase | ATP + Cellobiose + H2O => ADP + D-Glucose 6-phosphate + D-Glucose + H+ | cytosol | - | k141_1771_17 | -
RXN-12960 | ATP + Maltose <=> ADP + H+ + Alpha-maltose 1-phosphate | cytosol | - | k141_40_29 | -
Maltosyltransferase  4 units specific | 2 Alpha-maltose 1-phosphate => Glycogen 4 units linear glucan + 2 Phosphate | cytosol | - | - | -
1 4 alpha glucan branching enzyme  glyg4n   bglyg4n | Glycogen 4 units linear glucan => Branching glycogen 4 units | cytosol | - | - | -
Glycogen debranching enzyme  bglyg4n   glyg4n | Branching glycogen 4 units => Glycogen 4 units linear glucan | cytosol | - | k141_604_3 | -
Isoamylase | Branching glycogen 4 units + H2O => Maltotetraose | cytosol | - | k141_604_3 | -
Alpha glucosidase | H2O + Maltose => 2 D-Glucose | cytosol | 3.2.1.20 | k141_40_29 | -
MNXR86162 | Maltose + Phosphate => H2O + Maltose 6'-phosphate | cytosol | - | k141_2805_6 | -
PGMT_2 | Beta D Glucose 1 phosphate => D-Glucose 6-phosphate | cytosol | - | k141_993_19 | -

Genes: k141_1189_2, k141_1962_4, k141_1771_17, k141_604_3, k141_40_29, k141_2805_6, k141_993_19